One subsystem of 2572075.3 (emmamglass/Bacterial_Pathogens_GENRE_Database), a genome-scale metabolic model of Campylobacter jejuni: 5 reactions and 2 genes.
The model file names no subsystems; reactions are grouped by the subsystem or pathway that their identifiers have in BiGG, VMH, KEGG or MetaCyc, so a group may be only a fragment of its pathway.
Gene identifiers with a prefix, such as cspf:CSF_1180, appear to be sequence matches in KEGG and can belong to other species.

1. 1D-myo-Inositol 4-phosphate phosphohydrolase, EC 3.1.3.25
   Inositol 4-phosphate + H2O -> Phosphate + L-Inositol  (cytosol)
   Genes: cje:Cj0128c

2. CDPdiacylglycerol:myo-inositol 3-phosphatidyltransferase, EC 2.7.8.11
   L-Inositol + CDP-diacylglycerol <-> 1-Phosphatidyl-myo-inositol + CMP + H+  (cytosol)

3. 1-Phosphatidyl-D-myo-inositol inositolphosphohydrolase, EC 3.1.4.3, 4.6.1.13
   1-Phosphatidyl-myo-inositol + H2O <-> H+ + Inositol 1-phosphate + 1,2-Diacyl-sn-glycerol  (cytosol)

4. 1D-myo-Inositol 1-phosphate phosphohydrolase, EC 3.1.3.25
   Inositol 1-phosphate + H2O -> L-Inositol + Phosphate  (cytosol)
   Genes: cje:Cj0128c

5. D-Chiro-Inositol:Nad+ Oxidoreductase, EC 1.1.1.18, 1.1.1.369
   (+)-chiro-inositol + NAD <-> (2R,3R,4S,5S,6R)-2,3,4,5,6-pentahydroxycyclohexanone + NADH + H+  (cytosol)
   Genes: cspf:CSF_1180

Subsystem: Inositol phosphate metabolism